One subsystem of filtered-Reactions.tbl (DriesClose/Validation-PaRMMoSaHN), a genome-scale metabolic model of an organism or community that the file does not name: 22 reactions and 6 genes.

1. acetyl-CoA:oxaloacetate C-acetyltransferase (thioester-hydrolysing), EC 2.3.3.3, 2.3.3.16, 2.3.3.1, 4.1.3.7
   H2O + Acetyl-CoA + Oxaloacetate => H+ + CoA + Citrate  (cytosol)
   Genes: BPNJPA_09110
   KEGG R00351; MetaNetX MNXR96920

2. citrate hydroxymutase, EC 4.2.1.3, 4.2.1.4
   Citrate <=> Isocitrate  (cytosol)
   Genes: BPNJPA_03405 or BPNJPA_05040
   KEGG R01324; MetaNetX MNXR95384

3. Isocitrate:NADP+ oxidoreductase (decarboxylating), EC 1.1.1.42
   NADP + Isocitrate => CO2 + 2-Oxoglutarate + NADPH  (cytosol)
   Genes: BPNJPA_09100
   KEGG R00267; MetaNetX MNXR100781

4. 2-oxoglutarate synthase, EC 1.2.7.3, 1.2.7.9
   CO2 + H+ + Succinyl-CoA + 2 Reducedferredoxin <=> 2-Oxoglutarate + CoA + 2 Oxidizedferredoxin  (cytosol)

5. Isocitrate:NADP+ oxidoreductase (decarboxylating), EC 1.1.1.42
   NADP + Isocitrate <=> H+ + NADPH + Oxalosuccinate  (cytosol)
   Genes: BPNJPA_09100
   KEGG R01899; MetaNetX MNXR105340

6. oxalosuccinate carboxy-lyase (2-oxoglutarate-forming), EC 1.1.1.42
   H+ + Oxalosuccinate => CO2 + 2-Oxoglutarate  (cytosol)
   Genes: BPNJPA_09100
   KEGG R00268; MetaNetX MNXR105305

7. Isocitrate:NADP+ oxidoreductase, EC 1.1.1.42
   NADP + D-threo-Isocitric acid <=> H+ + NADPH + Oxalosuccinate  (cytosol)
   Genes: BPNJPA_09100

8. Isocitrate:NADP+ oxidoreductase, EC 1.1.1.42
   NADP + D-erythro-Isocitric acid <=> H+ + NADPH + Oxalosuccinate  (cytosol)
   Genes: BPNJPA_09100

9. isocitrate hydro-lyase (cis-aconitate-forming), EC 4.2.1.3, 4.2.1.4
   Isocitrate <=> H2O + cis-Aconitate  (cytosol)
   Genes: BPNJPA_03405 or BPNJPA_05040
   KEGG R01900; MetaNetX MNXR95387

10. citrate hydro-lyase (cis-aconitate-forming), EC 4.2.1.3, 4.2.1.4
   Citrate <=> H2O + cis-Aconitate  (cytosol)
   Genes: BPNJPA_03405 or BPNJPA_05040
   KEGG R01325; MetaNetX MNXR95386

11. isocitrate hydro-lyase (cis-aconitate-forming), EC 4.2.1.3, 4.2.1.4
   D-threo-Isocitric acid <=> H2O + cis-Aconitate  (cytosol)
   Genes: BPNJPA_03405 or BPNJPA_05040

12. isocitrate hydro-lyase (cis-aconitate-forming), EC 4.2.1.3, 4.2.1.4
   D-erythro-Isocitric acid <=> H2O + cis-Aconitate  (cytosol)
   Genes: BPNJPA_03405 or BPNJPA_05040

13. citrate hydroxymutase, EC 4.2.1.3, 4.2.1.4
   Citrate <=> D-threo-Isocitric acid  (cytosol)
   Genes: BPNJPA_03405 or BPNJPA_05040

14. Isocitrate:NADP+ oxidoreductase (decarboxylating), EC 1.1.1.42
   NADP + D-threo-Isocitric acid => CO2 + 2-Oxoglutarate + NADPH  (cytosol)
   Genes: BPNJPA_09100

15. citrate hydroxymutase, EC 4.2.1.3, 4.2.1.4
   Citrate <=> D-erythro-Isocitric acid  (cytosol)
   Genes: BPNJPA_03405 or BPNJPA_05040

16. Isocitrate:NADP+ oxidoreductase (decarboxylating), EC 1.1.1.42
   NADP + D-erythro-Isocitric acid => CO2 + 2-Oxoglutarate + NADPH  (cytosol)
   Genes: BPNJPA_09100

17. fumarate reductase, EC 1.3.5.1
   Fumarate + Menaquinol 8 => Succinate + Menaquinone 8  (cytosol)
   Genes: BPNJPA_15105 or BPNJPA_15110

18. fumarate reductase complex (i.e. FRD, involved in anaerobic respiration, repressed in aerobic respiration), EC 1.3.5.1
   Succinate + Ubiquinone-8 => Fumarate + Ubiquinol-8  (cytosol)
   Genes: BPNJPA_15105 or BPNJPA_15110

19. fumarate reductase, EC 1.3.5.1
   Fumarate + 2-Demethylmenaquinol 8 => Succinate + 2-Demethylmenaquinone 8  (cytosol)
   Genes: BPNJPA_15105 or BPNJPA_15110

20. Succinic dehydrogenase, EC 1.3.5.1
   Succinate + Ubiquinone-6 => Fumarate + Ubiquinol-6  (cytosol)
   Genes: BPNJPA_15105 or BPNJPA_15110

21. succinate dehydrogenase (menaquinol 7:0 proton), EC 1.3.5.1
   Fumarate [cytosol] + mql7 [extracellular space] <=> Succinate [cytosol] + Menaquinone 7 [extracellular space]
   Genes: BPNJPA_15105 or BPNJPA_15110

22. succinate dehydrogenase (methylmenaquinol 7: 0proton), EC 1.3.5.1
   Fumarate [cytosol] + methymenaquinol 7 [extracellular space] => Succinate [cytosol] + methylmenaquinone 7 [extracellular space]
   Genes: BPNJPA_15105 or BPNJPA_15110

Subsystem: TCA cycle V (2-oxoglutarate synthase)